Organism: Saccharomyces cerevisiae
Category: Metabolic

Steps:
1. Hydrogen Ion + Glycerone phosphate + NADPH => NADP + Glycerol 3-phosphate
2. (2E)-Hexadecenoyl-CoA + Glycerol 3-phosphate => Coenzyme A + 1-palmitoylglycerol 3-phosphate; catalysed by Glycerol-3-phosphate O-acyltransferase (GPT2, SCT1)
3. Palmityl-CoA + 1-palmitoylglycerol 3-phosphate => Coenzyme A + PA(10:0/16:1(9Z)); catalysed by oleoyl-CoA: lysophosphatidate acyltransferase (LOA1, ALE1, TGL4, SLC1, TGL5)
4. Transport: PA(10:0/16:1(9Z)) [Mitochondrial Outer Membrane] => PA(10:0/16:1(9Z)) [Inner Membrane]; transporter: Ups1/Mdm35p heterodimer (UPS1, MDM35)
5. Transport: PA(10:0/16:1(9Z)) [Endoplasmic Reticulum] => PA(10:0/16:1(9Z)) [Mitochondrial Outer Membrane]; transporter: ERMES COMPLEX (MMM1, MDM12, MDM10, MDM34)
6. PA(10:0/16:1(9Z)) + Cytidine triphosphate + Hydrogen Ion => CDP-DG(10:0/16:1(9Z)) + Pyrophosphate; catalysed by Phosphatidate cytidylyltransferase (CDS1, TAM41); EC 2.7.7.41
7. CDP-DG(10:0/16:1(9Z)) + Glycerol 3-phosphate => Cytidine monophosphate + PGP(16:0/16:0) + Hydrogen Ion; catalysed by CDP-diacylglycerol--glycerol-3-phosphate 3-phosphatidyltransferase (PGS1); EC 2.7.8.5
8. Water + PGP(16:0/16:0) => PG(16:0/16:0) + Phosphate; catalysed by Phosphatidylglycerophosphatase GEP4, mitochondrial (GEP4); EC 3.1.3.27
9. PG(16:0/16:0) + CDP-DG(16:1(11Z)/18:1(11Z)) => Cytidine monophosphate + Hydrogen Ion + CL(10:0/16:1(9Z)/16:1(11Z)/18:1(11Z)); catalysed by Cardiolipin synthase (CMP-forming) (CRD1); EC 2.7.8.41
10. CL(10:0/16:1(9Z)/16:1(11Z)/18:1(11Z)) => CL(10:0/16:1(9Z)/16:1(11Z)/18:1(11Z)) (the change is not specified)
11. CL(10:0/16:1(9Z)/16:1(11Z)/18:1(11Z)) => 1-MLCL(0:0/16:0/16:0/16:0); catalysed by lipase Cldp1 (CENPK1137D_3078)
12. 1-MLCL(0:0/16:0/16:0/16:0) => 2-MLCL(16:0/16:0/16:0/0:0)
13. 2-MLCL(16:0/16:0/16:0/0:0) => 2-MLCL(16:0/16:0/16:0/0:0) (the change is not specified)
14. 2-MLCL(16:0/16:0/16:0/0:0) => CL(10:0/16:1(9Z)/16:1(11Z)/18:1(11Z)); catalysed by transacylase Taz1p (CENPK1137D_1833)

Proteins:
Glycerol-3-phosphate O-acyltransferase 2 (GPT2, P36148); Glycerol-3-phosphate O-acyltransferase 1 (SCT1, P32784); acyl-CoA:lyso-phospholipid acyltransferase (ALE1, Q08548); Probable 1-acyl-sn-glycerol-3-phosphate acyltransferase (SLC1, P33333); Lipase 4 (TGL4, P36165); Lysophosphatidic acid:oleoyl-CoA acyltransferase 1 (LOA1, Q06508); Lipase 5 (TGL5, Q12043); CDP-diacylglycerol--glycerol-3-phosphate 3-phosphatidyltransferase (PGS1, P25578); Phosphatidate cytidylyltransferase, mitochondrial (TAM41, P53230); Phosphatidylglycerophosphatase GEP4, mitochondrial (GEP4, P38812); Protein UPS1, mitochondrial (UPS1, Q05776); Mitochondrial distribution and morphology protein 34 (MDM34, P53083); Phosphatidate cytidylyltransferase (CDS1, P38221); Mitochondrial distribution and morphology protein 35 (MDM35, O60200); Maintenance of mitochondrial morphology protein 1 (MMM1, P41800); Mitochondrial distribution and morphology protein 10 (MDM10, P18409); Mitochondrial distribution and morphology protein 12 (MDM12, Q92328); Cardiolipin synthase (CMP-forming) (CRD1, Q07560); lipase Cldp1 (CENPK1137D_3078, N1P9W4); transacylase Taz1p (CENPK1137D_1833, N1NWI7)

Metabolites:
(2E)-Hexadecenoyl-CoA; 1-MLCL(0:0/16:0/16:0/16:0); 1-palmitoylglycerol 3-phosphate; 2-MLCL(16:0/16:0/16:0/0:0); CDP-DG(10:0/16:1(9Z)); CDP-DG(16:1(11Z)/18:1(11Z)); CL(10:0/16:1(9Z)/16:1(11Z)/18:1(11Z)); Coenzyme A; Cytidine monophosphate; Cytidine triphosphate; Glycerol 3-phosphate; Glycerone phosphate; Hydrogen Ion; NADP; NADPH; PA(10:0/16:1(9Z)); PG(16:0/16:0); PGP(16:0/16:0); Palmityl-CoA; Phosphate; Pyrophosphate; Water

Summary:
The biosynthesis of cardiolipin (CL) begins in the endoplasmic reticulum. Glycerone phosphate interacts with an NADPH resulting in the release of NADP and glycerol 3-phosphate. Glycerol 3-phosphate reacts with glycerol-3-phosphate O-acyltransferase resulting in the release of 1-acyl-sn-glycerol 3-phosphate (lysophosphatidic acid or LysoPA). The resulting compound reacts with an acyl-CoA via lysophosphatidate acyltransferase, resulting in the release of a phosphatidic acid (PA or 1,2-diacyl-sn-glycerol 3-phosphate). Phosphatidic acid is transported to the mitochondrial outer membrane. Once in, it gets transported into the mitochondrial inner membrane. The phosphatidic acid reacts with cytidine triphosphate through a phosphatidate cytidyltransferase resulting in the release of a CDP-diacylglycerol (CDP-DG). The resulting compound reacts with a glycerol 3-phosphate through a CDP-diacylglycerol-glycerol-3-phosphate 3-phosphatidyltransferase resulting in the release of cytidine monophosphate and phosphatidylglycerophosphate (PGP). PGP reacts with phosphatidylglycerophosphatase GEP4 resulting in the release of phosphatidylglycerol (PG). PG reacts with a CDP-DG through a cardiolipin synthase resulting in the release of CL and cytidine monophosphate. Cardiolipin remodelling begins with the removal of an acyl chain to form 1-monolysocardiolipin (1-MLCL) via the lipase Cld1p. This is followed by the enzyme Taz1p transferring an acyl chain from a phospholipid (e.g. phosphatidylcholine) to reform cardiolipin.

Pathway: Cardiolipin Biosynthesis CL(10:0/16:1(9Z)/16:1(11Z)/18:1(11Z)) (SMP0004674, PW005472)